OptFlux repository model iSS884: Lysine degradation
Organism: an organism that the file does not name
13 reactions and 14 genes.

1. L-2-Aminoadipate-6-semialdehyde:NAD+ 6-oxidoreductase (r169)
   L-2-Aminoadipate 6-semialdehyde_C6H11NO3 + H2O_H2O + NAD+_C21H28N7O14P2 → L-2-Aminoadipate_C6H11NO4 + H+_H + NADH_C21H29N7O14P2  (cytosol)
   Genes: PICST_68020

2. 2-oxoadipate dehydrogenase complex (r180)
   2-Oxoadipate_C6H8O5 + CoA_C21H36N7O16P3S + NAD+_C21H28N7O14P2 → Glutaryl-CoA_C26H42N7O19P3S + CO2_CO2 + H+_H + NADH_C21H29N7O14P2  (cytosol)
   Genes: PICST_79721

3. Glutaryl-CoA:(acceptor) 2,3-oxidoreductase (r239)
   NAD+_C21H28N7O14P2 + Glutaryl-CoA_C26H42N7O19P3S → Crotonoyl-CoA_C25H40N7O17P3S + CO2_CO2 + H+_H + NADH_C21H29N7O14P2  (cytosol)

4. (S)-3-Hydroxybutanoyl-CoA hydro-lyase (r901)
   H2O_H2O + Crotonoyl-CoA_C25H40N7O17P3S → (S)-3-Hydroxybutanoyl-CoA_C25H42N7O18P3S  (cytosol)
   Genes: PICST_30193 and PICST_32846

5. (S)-3-Hydroxybutanoyl-CoA:NAD+ oxidoreductase (r65)
   (S)-3-Hydroxybutanoyl-CoA_C25H42N7O18P3S + NAD+_C21H28N7O14P2 → Acetoacetyl-CoA_C25H40N7O18P3S + H+_H + NADH_C21H29N7O14P2  (cytosol)
   Genes: (PICST_79198 or PICST_38255) or PICST_86346

6. histone-lysine N-methyltransferase (r309)
   Protein lysine_C7H13N3O2R2 + S-Adenosyl-L-methionine_C15H22N6O5S → S-Adenosyl-L-homocysteine_C14H20N6O5S + Protein N6-methyl-L-lysine_C8H15N3O2R2  (cytosol)
   Genes: (PICST_31672 or PICST_32740) or PICST_41120

7. S-Adenosyl-L-methionine:cytochrome-c-L-lysine N6-methyltransferase (r307)
   S-Adenosyl-L-methionine_C15H22N6O5S + Protein N6-methyl-L-lysine_C8H15N3O2R2 → Protein N6,N6-dimethyl-L-lysine_C9H17N3O2R2 + S-Adenosyl-L-homocysteine_C14H20N6O5S  (cytosol)
   Genes: (PICST_31672 or PICST_32740) or PICST_41120

8. S-Adenosyl-L-methionine:cytochrome-c-L-lysine N6-methyltransferase (r308)
   S-Adenosyl-L-methionine_C15H22N6O5S + Protein N6,N6-dimethyl-L-lysine_C9H17N3O2R2 → S-Adenosyl-L-homocysteine_C14H20N6O5S + Protein N6,N6,N6-trimethyl-L-lysine_C10H20N3O2R2  (cytosol)
   Genes: (PICST_31672 or PICST_32740) or PICST_41120

9. Hydrolases (r782)
   2 H2O_H2O + Protein N6,N6,N6-trimethyl-L-lysine_C10H20N3O2R2 → N6,N6,N6-Trimethyl-L-lysine_C9H20N2O2 + 2 Protein  (cytosol)
   Genes: PICST_36729

10. N6,N6,N6-Trimethyl-L-lysine,2-oxoglutarate:oxygen oxidoreductase (r123)
   N6,N6,N6-Trimethyl-L-lysine_C9H20N2O2 + Oxygen_O2 + 2-Oxoglutarate_C5H6O5 → Succinate_C4H6O4 + 3-Hydroxy-N6,N6,N6-trimethyl-L-lysine_C9H21N2O3 + CO2_CO2  (cytosol)
   Genes: PICST_46425

11. 3-hydroxy-6-N-trimethyllysine aldolase (r869)
   3-Hydroxy-N6,N6,N6-trimethyl-L-lysine_C9H21N2O3 → Glycine_C2H5NO2 + 4-Trimethylammoniobutanal_C7H16NO  (cytosol)

12. 4-Trimethylammoniobutanal:NAD+ 1-oxidoreductase (r165)
   H2O_H2O + 4-Trimethylammoniobutanal_C7H16NO + NAD+_C21H28N7O14P2 → 4-Trimethylammoniobutanoate_C7H16NO2 + H+_H + NADH_C21H29N7O14P2  (cytosol)
   Genes: PICST_29563

13. 4-Trimethylammoniobutanoate,2-oxoglutarate:oxygen oxidoreductase (r120)
   4-Trimethylammoniobutanoate_C7H16NO2 + Oxygen_O2 + 2-Oxoglutarate_C5H6O5 → Succinate_C4H6O4 + Carnitine_C7H16NO3 + CO2_CO2  (cytosol)
   Genes: PICST_33061 or PICST_46425

Genes: PICST_30193, PICST_32846, PICST_79198, PICST_38255, PICST_86346, PICST_68020, PICST_29563, PICST_46425, PICST_33061, PICST_36729, PICST_79721, PICST_31672, PICST_32740, PICST_41120